One subsystem of Lactobacillus delbrueckii subsp. bulgaricus strain CRL871 (Tjmoutinho/Lactobacillus), a genome-scale metabolic model of Lactobacillus delbrueckii subsp. bulgaricus: 6 reactions.
The model file names no subsystems; reactions are grouped by the subsystem or pathway that their identifiers have in BiGG, VMH, KEGG or MetaCyc, so a group may be only a fragment of its pathway.

1. rxn03397_c, EC 2.1.1.201
   S-Adenosyl-L-methionine + 2-Octaprenyl-6-methoxy-1,4-benzoquinone -> S-Adenosyl-homocysteine + H+ + 2-Octaprenyl-3-methyl-6-methoxy-1,4-benzoquinone  (cytosol)

2. 2-Octaprenyl-3-methyl-6-methoxy-1,4-benzoquinone ,NADPH2:oxygen oxidoreductase, EC 1.14.13.-
   NADPH + O2 + H+ + 2-Octaprenyl-3-methyl-6-methoxy-1,4-benzoquinone -> H2O + NADP + 2-Octaprenyl-3-methyl-5-hydroxy-6-methoxy-1,4-benzoquinone  (cytosol)

3. 3-demethylubiquinone-9 3-o-methyltransferase, EC 2.1.1.64
   S-Adenosyl-L-methionine + 2-Octaprenyl-3-methyl-5-hydroxy-6-methoxy-1,4-benzoquinone -> S-Adenosyl-homocysteine + H+ + Ubiquinone-8  (cytosol)

4. S-adenosyl-L-methionine:3-(all-trans-octaprenyl)benzene-1,2-diol 2-O-methyltransferase, EC 2.1.1.222
   S-Adenosyl-L-methionine + 2-Octaprenyl-6-hydroxyphenol -> S-Adenosyl-homocysteine + H+ + 2-Octaprenyl-6-methoxyphenol  (cytosol)

5. all-trans-octaprenyl-diphosphate:4-hydroxybenzoate 3-octaprenyltransferase, EC 2.5.1.-, 2.5.1.39
   4-Hydroxybenzoate + Farnesylfarnesylgeraniol -> PPi + H+ + 3-Octaprenyl-4-hydroxybenzoate  (cytosol)

6. 3-octaprenyl-4-hydroxybenzoate carboxy-lyase, EC 4.1.1.-
   H+ + 3-Octaprenyl-4-hydroxybenzoate -> CO2 + 2-Octaprenylphenol  (cytosol)

Subsystem: Ubiquinone and other terpenoid-quinone biosynthesis